Cardiolipin Biosynthesis CL(a-13:0/i-21:0/i-15:0/a-13:0)[rac] (SMP0529217)

Organism: Mus musculus
Category: Metabolite Pathway / Metabolic

Reactions among these elements
1. Dihydroxyacetone phosphate + NADH => Glycerol 3-phosphate + NAD; catalyst: Glycerol-3-phosphate dehydrogenase [NAD(+)], cytoplasmic (Gpd1)
2. Anteisotridecanoyl-CoA + Glycerol 3-phosphate => Coenzyme A + LysoPA(a-13:0/0:0); catalyst: Glycerol-3-phosphate acyltransferase
3. LysoPA(a-13:0/0:0) + Isoheneicosanoyl-CoA => PA(a-13:0/i-21:0) + Coenzyme A; catalyst: 1-Acyl-sn-glycerol-3-phosphate acyltransferase epsilon
4. Cytidine triphosphate + PA(a-13:0/i-21:0) => Pyrophosphate + CDP-DG(a-13:0/i-21:0); catalyst: Phosphatidate cytidylyltransferase 2
5. CDP-DG(a-13:0/i-21:0) + Glycerol 3-phosphate => PGP(a-13:0/i-21:0) + Cytidine monophosphate; catalyst: CDP-diacylglycerol--glycerol-3-phosphate 3-phosphatidyltransferase, mitochondrial

Proteins
Glycerol-3-phosphate dehydrogenase [NAD(+)], cytoplasmic (Gpd1, P13707); Glycerol-3-phosphate dehydrogenase [NAD(+)], cytoplasmic (Gpd1, Q5DTS5); 1-Acyl-sn-glycerol-3-phosphate acyltransferase epsilon (Agpat5, Q9D1E8); 1-acyl-sn-glycerol-3-phosphate acyltransferase epsilon (Agpat5, Q8CGN6); Phosphatidate cytidylyltransferase 2 (Cds2, Q99L43); Phosphatidate cytidylyltransferase 2 (Cds2, Q6NSU1); CDP-diacylglycerol--glycerol-3-phosphate 3-phosphatidyltransferase, mitochondrial (Pgs1, Q8BHF7); CDP-diacylglycerol--glycerol-3-phosphate 3-phosphatidyltransferase, mitochondrial (Pgs1, Q8R4R7); Phosphatidylglycerophosphatase and protein-tyrosine phosphatase 1 (Ptpmt1, Q66GT5); Phosphatidylglycerophosphatase and protein-tyrosine phosphatase 1 (Ptpmt1, Q9D622); Glycerol-3-phosphate acyltransferase; Cardiolipin synthase

Genes in the diagram
Gpam, Crls1

Metabolites
Anteisotridecanoyl-CoA; CDP-DG(a-13:0/i-21:0); CDP-DG(i-15:0/a-13:0); Coenzyme A; Cytidine monophosphate; Cytidine triphosphate; Dihydroxyacetone phosphate; Glycerol 3-phosphate; Hydrogen Ion; Isoheneicosanoyl-CoA; LysoPA(a-13:0/0:0); NAD; NADH; PA(a-13:0/i-21:0); PG(16:0/16:0); PGP(a-13:0/i-21:0); Phosphate; Pyrophosphate; Water

Summary
Cardiolipin (CL) is an important component of the inner mitochondrial membrane where it constitutes about 20% of the total lipid composition. It is essential for the optimal function of numerous enzymes that are involved in mitochondrial energy metabolism (Wikipedia). Cardiolipin biosynthesis occurs mainly in the mitochondria, but there also exists an alternative synthesis route for CDP-diacylglycerol that takes place in the endoplasmic reticulum. This second route may supplement this pathway. All membrane-localized enzymes are coloured dark green in the image. First, dihydroxyacetone phosphate (or glycerone phosphate) from glycolysis is used by the cytosolic enzyme glycerol-3-phosphate dehydrogenase [NAD(+)] to synthesize sn-glycerol 3-phosphate. Second, the mitochondrial outer membrane enzyme glycerol-3-phosphate acyltransferase esterifies an acyl-group to the sn-1 position of sn-glycerol 3-phosphate to form 1-acyl-sn-glycerol 3-phosphate (lysophosphatidic acid or LPA). Third, the enzyme 1-acyl-sn-glycerol-3-phosphate acyltransferase converts LPA into phosphatidic acid (PA or 1,2-diacyl-sn-glycerol 3-phosphate) by esterifying an acyl-group to the sn-2 position of the glycerol backbone. PA is then transferred to the inner mitochondrial membrane to continue cardiolipin synthesis. Fourth, magnesium-dependent phosphatidate cytidylyltransferase catalyzes the conversion of PA into CDP-diacylglycerol. Fifth, CDP-diacylglycerol--glycerol-3-phosphate 3-phosphatidyltransferase synthesizes phosphatidylglycerophosphate (PGP). Sixth, phosphatidylglycerophosphatase and protein-tyrosine phosphatase dephosphorylates PGP to form phosphatidylglycerol (PG). Last, cardiolipin synthase catalyzes the synthesis of cardiolipin by transferring a phosphatidyl group from a second CDP-diacylglycerol to PG. It requires a divalent metal cation cofactor.

References
PMID 3027100, PMID 3755721, PMID 3015943, PMID 1721057, PMID 16682971, PMID 16141072